Ubiquinone and other terpenoid-quinone biosynthesis in Alistipes sp. Zagget8 (metagenomic species pangenome msp_1241)
Subsystem of Gut microbiome atlas model msp_1241, a genome-scale metabolic model of Alistipes sp. Zagget8 (metagenomic species pangenome msp_1241). It holds 3 reactions.
The model file names no subsystems; reactions are grouped by the subsystem or pathway that their identifiers have in BiGG, VMH, KEGG or MetaCyc, so a group may be only a fragment of its pathway.

1. L-Tyrosine:2-oxoglutarate aminotransferase, EC 2.6.1.1, 2.6.1.1, 2.6.1.9, 2.6.1.5, 2.6.1.57, 2.6.1.9
   2-Oxoglutarate + L-Tyrosine <=> L-Glutamate + p-hydroxyphenylpyruvate  (cytosol)

2. O-Succinylbenzoate:CoA ligase (AMP-forming), EC 6.2.1.26
   ATP + CoA + H+ + Succinylbenzoate => PPi + AMP + Succinylbenzoyl-CoA  (cytosol)

3. 2-succinyl-5-enolpyruvyl-6-hydroxy-3-cyclohexene-1-carboxylate, EC 2.2.1.9
   2-Oxoglutarate + H+ + Isochorismate => CO2 + 2-Succinyl-5-enolpyruvyl-6-hydroxy-3-cyclohexene-1-carboxylate  (cytosol)